One subsystem of Path2Models BMID000000142016, a genome-scale metabolic model of Sulfolobus islandicus (strain Y.N.15.51 / Yellowstone #2): 2 reactions and 2 genes.
The model assigns no subsystems; reactions are grouped by the KEGG pathway of their KEGG reaction, so a group may be only a fragment of its pathway. Arrows are two-way because the pipeline did not curate directions.

1. retinol:NAD+ oxidoreductase, EC 1.1.1.1, 1.1.1.105
   H(+) + NADH(2-) + retinal ⇌ all-trans-retinol + NAD(+)  (intracellular)
   Genes: YN1551_RS09960 [YN1551_2043] or YN1551_RS12775 [YN1551_2663]

2. retinol: NADP+ oxidoreductase, EC 1.1.1.-, 1.1.1.105, 1.1.1.300
   H(+) + retinal + NADPH ⇌ all-trans-retinol + NADP(+)  (intracellular)
   Genes: YN1551_RS09960 [YN1551_2043] or YN1551_RS12775 [YN1551_2663]

Genes: YN1551_RS09960, YN1551_RS12775

Subsystem: Retinol metabolism